One subsystem of Escherichia_coli_K12_SEED_model (yw595/SEED), a genome-scale metabolic model of Escherichia coli K-12: 5 reactions and 6 genes.
The model file names no subsystems; reactions are grouped by the subsystem or pathway that their identifiers have in BiGG, VMH, KEGG or MetaCyc, so a group may be only a fragment of its pathway.

reaction | equation | compartment | EC | gene rule | PMID
Acetyl-CoA:carbon-dioxide ligase (ADP-forming) | ATP + Acetyl-CoA + H2CO3 <=> ADP + Phosphate + H+ + Malonyl-CoA | cytosol | 6.4.1.2 | ((peg.185andpeg.2290)andpeg.3197)andpeg.3198 | -
malonyl-ACP:[acyl-carrier-protein] transferase | Malonyl-CoA + ACP <=> CoA + Malonyl-acyl-carrierprotein- | cytosol | 2.3.1.39 | peg.1077 | -
Acyl-[acyl-carrier-protein]:malonyl-[acyl-carrier-protein] | H+ + Malonyl-acyl-carrierprotein- + Acetyl-ACP => CO2 + Acetoacetyl-ACP + ACP | cytosol | 2.3.1.41 | peg.2297orpeg.1080 | -
acetyl-CoA:[acyl-carrier-protein] S-acetyltransferase | Acetyl-CoA + ACP <=> CoA + Acetyl-ACP | cytosol | 2.3.1.180 | peg.1076 | -
beta-ketoacyl-ACP synthase (2) | Acetyl-CoA + H+ + Malonyl-acyl-carrierprotein- => CoA + CO2 + Acetoacetyl-ACP | cytosol | 2.3.1.180 | peg.1076 | -

Subsystem: Fatty acid biosynthesis